83554.74 (emmamglass/PATHGENN), a genome-scale metabolic model of Chlamydia psittaci: subsystems with one or two reactions
The model file names no subsystems; reactions are grouped by the subsystem or pathway that their identifiers have in BiGG, VMH, KEGG or MetaCyc, so a group may be only a fragment of its pathway.
The model names genes by KEGG entries, such as chp:CPSIT_0244. These are probably homologs, not this organism's own genes.

- NAD + CoA + 2-Oxoglutarate <=> NADH + CO2 + Succinyl-CoA in the cytosol. 2-Oxoglutarate dehydrogenase complex (EC 1.2.1.M9, 1.2.4.2, 1.8.1.4), encoded by chp:CPSIT_0244 or chp:CPSIT_0455 or chp:CPSIT_0989 or chp:CPSIT_0456.
Subsystem: superpathway of cytosolic glycolysis (plants), pyruvate dehydrogenase and TCA cycle

- 3-Oxostearoyl-CoA + NADPH + H+ <=> 3-Hydroxystearoyl-CoA + NADP in the cytosol. rxn07573 (EC 1.1.1.-), encoded by chp:CPSIT_0527 or chp:CPSIT_0761.
Subsystem: Biosynthesis of unsaturated fatty acids

- NAD + CoA + Pyruvate <=> NADH + CO2 + Acetyl-CoA in the cytosol. Pyruvate Dehydrogenase (EC 1.2.1.-, 1.2.1.M10, 1.2.4.1), encoded by chp:CPSIT_0517 or chp:CPSIT_0516 or chp:CPSIT_0989 or cpsb:B595_0555.
Subsystem: pyruvate fermentation to acetate and lactate I

- UDP-MurNAc + ATP + L-Alanine => ADP + Phosphate + H+ + UDP-N-acetylmuramoyl-L-alanine in the cytosol. UDP-N-acetylmuramate:L-alanine ligase (ADP-forming) (EC 6.3.2.8), encoded by chp:CPSIT_0909.
- UDP-N-acetylmuramoyl-L-alanine + D-Glutamate + ATP => UDP-N-acetylmuramoyl-L-alanyl-D-glutamate + ADP + Phosphate + H+ in the cytosol. UDP-N-acetylmuramoyl-L-alanine:D-glutamate ligase(ADP-forming) (EC 6.3.2.9), encoded by chp:CPSIT_0913.
Subsystem: D-Glutamine and D-glutamate metabolism

- Perillyl alcohol + NAD <=> Perillaldehyde + NADH + H+ in the cytosol. Perillyl-alcohol:NAD+ oxidoreductase (EC 1.1.1.144), encoded by ag:AAC25032.
Subsystem: Limonene and pinene degradation

- CMP-KDO + kdo2-lipid iva <=> Kdo3-lipid IVA + CMP + H+ in the cytosol. Cmp-3-Deoxy-D-Manno-Oct-2-Ulosonate:(Kdo)2-Lipid Iva 3-Deoxy-D-Manno-Oct-2-Ulosonate Transferase [(2->8) Glycosidic Bond-Forming] (EC 2.4.99.14), encoded by chp:CPSIT_0652.
Subsystem: Kdo transfer to lipid IVA III (Chlamydia)

- 2-Oxoadipate + NAD + CoA <=> Glutaryl-CoA + NADH + CO2 in the cytosol. 2-Oxoadipate Dehydrogenase Complex (EC 1.2.4.2, 1.8.1.4, 2.3.1.61), encoded by chp:CPSIT_0455.
- Indole-3-acetamide + H2O => Indoleacetate + NH3 in the cytosol. Indole Acetamide Hydrolase (EC 3.5.1.4), encoded by lagg:B0E33_10030.
Subsystem: Tryptophan metabolism

- Glucose-1-phosphate + Amylose <=> Starch + Phosphate in the cytosol. 1,4-alpha-D-Glucan:orthophosphate alpha-D-glucosyltransferase (EC 2.4.1.1), encoded by chp:CPSIT_0495 or chp:CPSIT_0515.
- ATP + Glucose-1-phosphate => ADPglucose + PPi in the cytosol. Adenosine Diphosphate Glucose Pyrophosphorylase (EC 2.7.7.27), encoded by chp:CPSIT_0150.
Subsystem: Starch and sucrose metabolism

- Sulfatide + H2O <=> Sulfate + H+ + Cerebroside in the cytosol. Sulfatide sulfohydrolase (EC 3.1.6.1, 3.1.6.8), encoded by vir:X953_15095.
- Cerebroside + 5-acetamido-3,5-dideoxy-D-glycero-beta-D-galacto-non-2-ulopyranosonate <=> GM4 + H2O in the cytosol. Acylneuraminyl hydrolase (EC 3.2.1.18), encoded by lacs:H4075_08745.
Subsystem: Sphingolipid metabolism

- 3-Hydroxypimelyl-CoA + NAD <=> 3-Ketopimelyl-CoA + NADH + H+ in the cytosol. 3-hydroxypimeloyl-CoA:NAD+ oxidoreductase (EC 1.1.1.259), encoded by cpau:EHF44_27625.
Subsystem: Benzoate degradation

- (S)-3-Hydroxybutyryl-CoA + NAD <=> Acetoacetyl-CoA + NADH + H+ in the cytosol. Long-Chain-3-Hydroxyacyl-Coa Dehydrogenase (EC 1.1.1.211, 1.1.1.35), encoded by cpau:EHF44_27625.
Subsystem: Fatty Acid Degradation

- Acrylamide + H2O => NH3 + Acrylate in the cytosol. Acrylamidase (EC 3.5.1.4), encoded by lagg:B0E33_10030.
Subsystem: Styrene degradation

- Benzamide + H2O => Benzoate + NH3 in the cytosol. Acylamide aminohydrolase (EC 3.5.1.4), encoded by lagg:B0E33_10030.
- 4-Hydroxybenzoate + H+ => Phenol + CO2 in the cytosol. 4-Hydroxybenzoate Carboxy-Lyase (Phenol-Forming) (EC 4.1.1.61), encoded by chp:CPSIT_0559 or chp:CPSIT_0493.
Subsystem: Aminobenzoate degradation

- 4-Coumarate + H+ => 4-Vinylphenol + CO2 in the cytosol. phenylacrylic acid decarboxylase (EC 4.1.1.-), encoded by chp:CPSIT_0559.
- Caffeate + H+ => 3,4-Dihydroxystyrene + CO2 in the cytosol. rxn02415 (EC 4.1.1.-), encoded by chp:CPSIT_0559.
Subsystem: Phenylpropanoid biosynthesis

- NTP + Pyruvate <=> NDP + Phosphoenolpyruvate + H+ in the cytosol. NTP:pyruvate O2-phosphotransferase (EC 2.7.1.40), encoded by chp:CPSIT_0718.
- (R)-S-Lactoylglutathione + H2O <=> GSH + D-Lactate + H+ in the cytosol. Glyoxalase Ii (EC 3.1.2.6), encoded by dpi:BN4_11624 or bfx:BC359_10275.
Subsystem: Pyruvate metabolism

- H2CO3 + H+ <=> H2O + CO2 in the cytosol. Carbonic acid hydro-lyase (EC 4.2.1.1), encoded by asip:AQUSIP_11000.
Subsystem: cyanate degradation

- Aminofructose 6-phosphate + ribose-5-phosphate <=> Iminoerythrose 4-phosphate + Sedoheptulose7-phosphate in the cytosol. 1-deoxy-1-imino-D-erythrose 4-phosphate synthase (EC 2.2.1.1), encoded by chp:CPSIT_0922.
Subsystem: Biosynthesis of ansamycins

- D-fructose-6-phosphate + Glyceraldehyde3-phosphate <=> D-Erythrose4-phosphate + D-Xylulose5-phosphate in the cytosol. Transketolase, Putative (EC 2.2.1.1), encoded by chp:CPSIT_0922.
- Glycerone-phosphate + D-Erythrose4-phosphate <=> Sedoheptulose 1,7-bisphosphate in the cytosol. Sedoheptulose 1,7-Bisphosphate D-Glyceraldehyde-3-Phosphate-Lyase (EC 4.1.2.-, 4.1.2.13), encoded by chp:CPSIT_0540.
Subsystem: Carbon fixation in photosynthetic organisms

- 1,4-Androstadiene-3,17-dione + NADH + O2 + H+ => 9alpha-Hydroxyandrosta-1,4-diene-3,17-dione + H2O + NAD in the cytosol. Androsta-1,4-Diene-3,17-Dione,Nadh:Oxygen Oxidoreductase (9Alpha-Hydroxylating) (EC 1.14.13.142), encoded by gom:D7316_02584.
Subsystem: Steroid degradation

- L-Isoleucine + H2O + NAD <=> 3MOP + NADH + NH3 + H+ in the cytosol. L-Isoleucine:NAD+ oxidoreductase(deaminating) (EC 1.4.1.9), encoded by chp:CPSIT_0896.
- 2-Oxobutyrate + Pyruvate + H+ <=> 2-Aceto-2-hydroxybutanoate + CO2 in the cytosol. Pyruvate:2-Oxobutanoate Acetaldehydetransferase (Decarboxylating) (EC 2.2.1.6), no gene assigned.
Subsystem: Valine, leucine and isoleucine biosynthesis

- Glu-tRNA(Gln) + H2O + ATP + L-Glutamine <=> Gln-tRNA(Gln) + ADP + Phosphate + L-Glutamate + H+ in the cytosol. Glu-Trna(Gln):L-Glutamine Amido-Ligase(Adp-Forming) (EC 6.3.5.7), encoded by chs:CPS0A_0326 or chp:CPSIT_0318 or chp:CPSIT_0319.
- Asn-tRNA(Asn) + ADP + Phosphate + L-Glutamate + 2 H+ <=> Asp-tRNA(Asn) + H2O + ATP + L-Glutamine in the cytosol. Asp-tRNA(Asn):L-glutamine amido-ligase (ADP-forming) (EC 6.3.5.6), encoded by chs:CPS0A_0326 or chp:CPSIT_0318 or chp:CPSIT_0319.
Subsystem: Aminoacyl-tRNA biosynthesis

- Itaconate + ATP + CoA <=> Itaconyl-CoA + ADP + Phosphate in the cytosol. Itaconate--CoA ligase (ADP-forming) (EC 6.2.1.5), encoded by chp:CPSIT_0833 or chp:CPSIT_0832.
Subsystem: C5-Branched dibasic acid metabolism

- R-S-Cysteinylglycine + H2O <=> Glycine + R-S-Alanine in the cytosol. Cytosol Aminopeptidase (EC 3.4.11.1, 3.4.11.2, 3.4.11.23), encoded by chp:CPSIT_0445 or tid:Thein_1728.
- Cys-Gly + H2O <=> Glycine + L-Cysteine in the cytosol. L-cysteinylglycine dipeptidase (EC 3.4.11.1, 3.4.11.2, 3.4.11.23), encoded by chp:CPSIT_0445 or tid:Thein_1728.
Subsystem: Glutathione metabolism

- NAD + Glycine + Tetrahydrofolate <=> 5-10-Methylenetetrahydrofolate + NADH + CO2 + NH3 in the cytosol. Aminomethyltransferase (EC 1.4.4.2, 1.8.1.4, 2.1.2.10), encoded by chp:CPSIT_0989 or chp:CPSIT_0389.
- 3-Oxalomalate <=> Oxaloacetate + Glyoxalate in the cytosol. 3-Oxalomalate Glyoxylate-Lyase (Oxaloacetate-Forming) (EC 4.1.3.13), no gene assigned.
Subsystem: Glyoxylate and dicarboxylate metabolism

- Estrone 3-sulfate + H2O => Estrone + Sulfate + H+ in the cytosol. Estrone 3-sulfate sulfohydrolase (EC 3.1.6.1, 3.1.6.2), encoded by vir:X953_15095.
Subsystem: Steroid hormone biosynthesis

- 4-(Phosphonooxy)-threonine + NAD <=> 2-Amino-3-oxo-4-phosphonooxybutyrate + NADH + H+ in the cytosol. NAD-dependent threonine 4-phosphate dehydrogenase (EC 1.1.1.262), encoded by rhj:HZY79_12550.
- H+ + 2-Amino-3-oxo-4-phosphonooxybutyrate => 3-Amino-2-oxopropyl phosphate + CO2 in the cytosol. rxn05116, encoded by rhj:HZY79_12550.
Subsystem: Vitamin B6 metabolism

- Toluol + NADPH + O2 + H+ => o-Cresol + H2O + NADP in the cytosol. Toluene,NADPH:oxogen oxidoreductase (2-hydroxylating) (EC 1.14.13.7), encoded by awu:BEN71_12705.
- NADPH + O2 + H+ + o-Cresol => 3-Methylcatechol + H2O + NADP in the cytosol. o-Cresol,NADPH:oxogen oxidoreductase (2-hydroxylating) (EC 1.14.13.7), encoded by awu:BEN71_12705.
Subsystem: Toluene degradation

- Glycerone + Phosphoenolpyruvate => Pyruvate + Glycerone-phosphate in the cytosol. Phosphoenolpyruvate:glycerone phosphotransferase (EC 2.7.1.121), encoded by arca:HC352_05765.
Subsystem: glycerol degradation V

- Molybdopterin + ATP <=> 5'-O-{[({[(5aR,8R,9aR)-2-amino-4-oxo-6-sulfanyl-7-sulfido-3,5,5a,8,9a,10-hexahydro-4H-pyrano[3,2-g]pteridin-8-yl]methoxy}phosphinato)oxy]phosphinato}adenosine + PPi in the cytosol. ATP:molybdopterin adenylyltransferase (EC 2.7.7.75), encoded by bbay:A4V04_07180.
- Molybdate + 5'-O-{[({[(5aR,8R,9aR)-2-amino-4-oxo-6-sulfanyl-7-sulfido-3,5,5a,8,9a,10-hexahydro-4H-pyrano[3,2-g]pteridin-8-yl]methoxy}phosphinato)oxy]phosphinato}adenosine + H+ <=> Mo-molybdopterin + H2O + AMP in the cytosol. Adenylyl-Molybdopterin:Molybdate Molybdate Transferase (Amp-Forming) (EC 2.10.1.1), encoded by aai:AARI_04680 or iva:Isova_2221.
Subsystem: molybdenum cofactor biosynthesis

- D-Ribulose5-phosphate <=> D-Arabinose5-phosphate in the cytosol. D-Arabinose-5-Phosphate Aldose-Ketose-Isomerase (EC 5.3.1.13), encoded by chp:CPSIT_0245.
Subsystem: superpathway of (Kdo)2-lipid A biosynthesis

- 2 H2 + 2 Oxidized-ferredoxins + NAD <=> 2 Reduced-ferredoxins + NADH + 3 H+ in the cytosol. bifurcating [FeFe] hydrogenase (EC 1.12.1.4), no gene assigned.
Subsystem: hydrogen production I

- 16 H2O + 16 ATP + N2 + 8 Reduced-ferredoxins <=> 16 ADP + 16 Phosphate + 2 NH3 + 6 H+ + H2 + 8 Oxidized-ferredoxins in the cytosol. NITROGENASE-RXN (EC 1.18.6.1), no gene assigned.
Subsystem: nitrogen fixation I (ferredoxin)

- 3 H2O + H2S + 6 Oxidized-ferredoxins <=> 6 H+ + Sulfite + 6 Reduced-ferredoxins in the cytosol. SULFITE-REDUCTASE-FERREDOXIN-RXN (EC 1.8.7.1), no gene assigned.
Subsystem: assimilatory sulfate reduction II

- 2 NO <=> O2 + N2 in the cytosol. R09996, no gene assigned.
Subsystem: nitrite-dependent anaerobic methane oxidation

- UTP + Glucose-1-phosphate <=> PPi + UDP-glucose in the cytosol. UTP:alpha-D-glucose-1-phosphate uridylyltransferase (EC 2.7.7.9), no gene assigned.
Subsystem: Pentose and glucuronate interconversions

- H2O + ATP + 7 H+ + N2 + 6 Reduced-flavodoxins <=> ADP + Phosphate + 2 NH3 + 6 Oxidized-flavodoxins in the cytosol. Reduced Flavodoxin:Dinitrogen Oxidoreductase (Atp-Hydrolysing) (EC 1.19.6.1), no gene assigned.
Subsystem: nitrogen fixation II (flavodoxin)

- strcoa + Glycerol-3-phosphate <=> 1-octadecanoyl-sn-glycerol 3-phosphate + CoA in the cytosol. Acyl-Coa:Sn-Glycerol-3-Phosphate 1-O-Acyltransferase (EC 2.3.1.15), no gene assigned.
Subsystem: superpathway of phospholipid biosynthesis I (bacteria)

- 2 H2O + Acetyl-CoA => CoA + Glyoxalate + 5 H+ in the cytosol. RXN-2802, no gene assigned.
Subsystem: formaldehyde assimilation I (serine pathway)

- Nitrate [extracellular] + Nitrite [extracellular] <=> Nitrite [cytosol] + Nitrate [cytosol]. Trans-Rxn0-239.Cp, no gene assigned.
Subsystem: nitrate reduction I (denitrification)

- 3 H+ + H2S + L-Aspartate4-semialdehyde + 2 Reduced-ferredoxins <=> H2O + Homocysteine + 2 Oxidized-ferredoxins in the cytosol. rxn41427_c (EC 2.8.1.m), no gene assigned.
Subsystem: L-methionine biosynthesis IV (archaea)

- Pyruvate + L-Aspartate4-semialdehyde => Dihydrodipicolinate + 2 H2O + H+ in the cytosol. L-Aspartate-4-Semialdehyde Hydro-Lyase (Adding Pyruvate And Cyclizing) (EC 4.2.1.52), no gene assigned.
Subsystem: L-lysine biosynthesis I

- 2 Fe2+ [extracellular] <=> 2 Fe2+ [cytosol]. RXN-9458.ce, no gene assigned.
Subsystem: iron reduction and absorption